GCA_025147485.1 (dienerlab/2026_strain_course): UDP-N-acetylmuramoyl-pentapeptide biosynthesis III (meso-diaminopimelate containing)
Organism: an organism or community that the file does not name
8 reactions and 6 genes.

- Phosphoenolpyruvate + UDP-N-acetylglucosamine → Phosphate + UDP-N-acetylglucosamine enolpyruvate in the cytosol. Phosphoenolpyruvate:UDP-N-acetyl-D-glucosamine 1-carboxyvinyl-transferase (EC 2.5.1.7), encoded by CP102263_1_3668.
- H+ + NADH + UDP-N-acetylglucosamine enolpyruvate → NAD + UDP-MurNAc in the cytosol. UDP-N-acetylmuramate:NADP+ oxidoreductase (EC 1.3.1.98), encoded by CP102263_1_3339.
- ATP + L-Alanine + UDP-MurNAc → H+ + ADP + Phosphate + UDP-N-acetylmuramoyl-L-alanine in the cytosol. UDP-N-acetylmuramate:L-alanine ligase (ADP-forming) (EC 6.3.2.8), encoded by CP102263_1_619.
- H+ + NADPH + UDP-N-acetylglucosamine enolpyruvate → NADP + UDP-MurNAc in the cytosol. UDP-N-acetylmuramate:NADP+ oxidoreductase (EC 1.3.1.98), encoded by CP102263_1_3339.
- ATP + 2 D-Alanine → H+ + ADP + Phosphate + Ala-Ala in the cytosol. D-AlanineD-Alanine ligase (ADP-forming) (EC 6.3.2.4), encoded by CP102263_1_482.
- ATP + Ala-Ala + UDP-N-acetylmuramoyl-L-alanyl-D-glutamyl-L-lysine → H+ + ADP + Phosphate + UDP-N-acetylmuramoyl-L-alanyl-D-glutamyl-L-lysyl-D-alanyl-D-alanine in the cytosol. UDP-N-acetylmuramoyl-L-alanyl-D-glutamyl-L-lysine:alanyl-D-alanine ligase (ADP-forming) (EC 6.3.2.10), encoded by CP102263_1_507.
- ATP + Ala-Ala + UDP-N-acetylmuramoyl-L-alanyl-D-gamma-glutamyl-meso-2-6-diaminopimelate → H+ + ADP + Phosphate + UDP-N-acetylmuramoyl-L-alanyl-D-glutamyl-6-carboxy-L-lysyl-D-alanyl- D-alanine in the cytosol. UDP-N-acetylmuramoyl-L-alanyl-D-glutamyl-meso-2,6-diaminoheptanedioate:D-alanyl-D-alanine ligase(ADP-forming) (EC 6.3.2.10), encoded by CP102263_1_507.
- ATP + meso-2,6-Diaminopimelate + UDP-N-acetylmuramoyl-L-alanyl-D-glutamate → H+ + ADP + Phosphate + UDP-N-acetylmuramoyl-L-alanyl-D-gamma-glutamyl-meso-2-6-diaminopimelate in the cytosol. UDP-N-acetylmuramoyl-L-alanyl-D-glutamate:(L)-meso-2,6-diaminoheptanedioate gamma-ligase (ADP-forming) (EC 6.3.2.13), encoded by CP102263_1_614.